851.301 (emmamglass/PATHGENN): Glycerophospholipid metabolism
Organism: Fusobacterium nucleatum
15 reactions and 19 genes.
The model file names no subsystems; reactions are grouped by the subsystem or pathway that their identifiers have in BiGG, VMH, KEGG or MetaCyc, so a group may be only a fragment of its pathway.
Identifiers like aym:YM304_37040 are KEGG genes, often of other species, which seem to stand in for this genome's matching genes.

1. L-2-Lysophosphatidylethanolamine aldehydohydrolase, EC 3.1.1.5
   L-1-Lysophosphatidylethanolamine + H2O <=> Carboxylic acid + H+ + Glycerophosphoethanolamine  (cytosol)
   Genes: aym:YM304_37040

2. 1-Acyl-sn-glycero-3-phosphoethanolamine aldehydohydrolase, EC 3.1.1.5
   L-2-Lysophosphatidylethanolamine + H2O <=> Carboxylic acid + H+ + Glycerophosphoethanolamine  (cytosol)
   Genes: aym:YM304_37040

3. 2-Lysophosphatidylcholine Acylhydrolase, EC 3.1.1.5
   2-Lysolecithin + H2O <=> Carboxylic acid + H+ + Glycerophosphocholine  (cytosol)
   Genes: aym:YM304_37040

4. Sn-Glycero-3-Phosphocholine Glycerophosphohydrolase, EC 3.1.4.2, 3.1.4.46
   Glycerophosphocholine + H2O => Choline + H+ + Glycerol-3-phosphate  (cytosol)
   Genes: fhw:RN87_03705 or fnc:HMPREF0946_01633 or fne:FSDG_02392

5. CDPdiacylglycerol:sn-glycerol-3-phosphate 3-phosphatidyltransferase, EC 2.7.8.5
   CDP-diacylglycerol + Glycerol-3-phosphate <=> Phosphatidylglycerophosphate + CMP + H+  (cytosol)
   Genes: fhw:RN87_01045 or fnu:FN1307

6. Phosphatidylglycerophosphate phosphohydrolase, EC 3.1.3.27
   H2O + Phosphatidylglycerophosphate <=> Phosphate + Phosphatidylglycerol  (cytosol)
   Genes: fnt:HMPREF0405_01760

7. cardiolipin synthase, EC 2.7.8.-
   2 Phosphatidylglycerol <=> Glycerol + Cardiolipin  (cytosol)
   Genes: fnc:HMPREF0946_00394

8. RXN-6841, EC 1.1.5.3, 1.1.99.5
   FAD + Glycerol-3-phosphate <=> Glycerone-phosphate + FADH2  (cytosol)
   Genes: fnu:FN0183

9. 1.1.1.8-RXN, EC 1.1.1.94
   NAD + Glycerol-3-phosphate <=> NADH + H+ + Glycerone-phosphate  (cytosol)
   Genes: fnu:FN0906

10. Glycerol-3-Phosphate Dehydrogenase (Nad(P)+)-(Nadp), EC 1.1.1.94
   NADP + Glycerol-3-phosphate <=> NADPH + H+ + Glycerone-phosphate  (cytosol)
   Genes: fnu:FN0906

11. 2-Acyl-sn-glycero-3-phosphocholine acylhydrolase, EC 3.1.1.5
   3-Lysolecithin + H2O <=> Fatty acid + H+ + Glycerophosphocholine  (cytosol)
   Genes: aym:YM304_37040

12. Glycerophosphodiester phosphodiesterase (Glycerophosphoethanolamine), EC 3.1.4.2, 3.1.4.46
   Glycerophosphoethanolamine + H2O => Glycerol-3-phosphate + Aminoethanol + H+  (cytosol)
   Genes: fhw:RN87_03705 or fnc:HMPREF0946_01633 or fne:FSDG_02392

13. Ethanolamine Ammonia-Lyase (Acetaldehyde-Forming), EC 4.3.1.7
   Aminoethanol => NH3 + Acetaldehyde  (cytosol)
   Genes: fnc:HMPREF0946_01803 or fhw:RN87_01565 or fhw:RN87_01575

14. Phsophatidyl-L-serine carboxy-lyase, EC 4.1.1.65
   ps_BS + H+ <=> Phosphatidylethanolamine + CO2  (cytosol)
   Genes: lbj:LBJ_1632 or lst:LSS_02669 or fhw:RN87_09790 or lbl:LBL_1850

15. CTP:phosphatidate cytidyltransferase, EC 2.7.7.41
   CTP + 1,2-diacyl-sn-glycerol 3-phosphate <=> PPi + CDP-diacylglycerol  (cytosol)
   Genes: fhw:RN87_10595 or fne:FSDG_00134

Genes: fhw:RN87_03705, fnc:HMPREF0946_01633, fne:FSDG_02392, aym:YM304_37040, fnc:HMPREF0946_01803, fhw:RN87_01565, fhw:RN87_01575, lbj:LBJ_1632, lst:LSS_02669, fhw:RN87_09790, lbl:LBL_1850, fhw:RN87_01045, fnu:FN1307, fnc:HMPREF0946_00394, fnu:FN0183, fnt:HMPREF0405_01760, fhw:RN87_10595, fne:FSDG_00134, fnu:FN0906